Cardiolipin Biosynthesis CL(20:5(5Z,8Z,11Z,14Z,17Z)/16:1(9Z)/18:1(9Z)/18:0) (SMP0316633)

Organism: Mus musculus
Category: Metabolite Pathway / Metabolic

Summary:
Cardiolipin (CL) is an important component of the inner mitochondrial membrane where it constitutes about 20% of the total lipid composition. It is essential for the optimal function of numerous enzymes that are involved in mitochondrial energy metabolism (Wikipedia). Cardiolipin biosynthesis occurs mainly in the mitochondria, but there also exists an alternative synthesis route for CDP-diacylglycerol that takes place in the endoplasmic reticulum. This second route may supplement this pathway. All membrane-localized enzymes are coloured dark green in the image. First, dihydroxyacetone phosphate (or glycerone phosphate) from glycolysis is used by the cytosolic enzyme glycerol-3-phosphate dehydrogenase [NAD(+)] to synthesize sn-glycerol 3-phosphate. Second, the mitochondrial outer membrane enzyme glycerol-3-phosphate acyltransferase esterifies an acyl-group to the sn-1 position of sn-glycerol 3-phosphate to form 1-acyl-sn-glycerol 3-phosphate (lysophosphatidic acid or LPA). Third, the enzyme 1-acyl-sn-glycerol-3-phosphate acyltransferase converts LPA into phosphatidic acid (PA or 1,2-diacyl-sn-glycerol 3-phosphate) by esterifying an acyl-group to the sn-2 position of the glycerol backbone. PA is then transferred to the inner mitochondrial membrane to continue cardiolipin synthesis. Fourth, magnesium-dependent phosphatidate cytidylyltransferase catalyzes the conversion of PA into CDP-diacylglycerol. Fifth, CDP-diacylglycerol--glycerol-3-phosphate 3-phosphatidyltransferase synthesizes phosphatidylglycerophosphate (PGP). Sixth, phosphatidylglycerophosphatase and protein-tyrosine phosphatase dephosphorylates PGP to form phosphatidylglycerol (PG). Last, cardiolipin synthase catalyzes the synthesis of cardiolipin by transferring a phosphatidyl group from a second CDP-diacylglycerol to PG. It requires a divalent metal cation cofactor.

Reactions among these elements:
1. Dihydroxyacetone phosphate + NADH => Glycerol 3-phosphate + NAD; enzyme: Glycerol-3-phosphate dehydrogenase [NAD(+)], cytoplasmic (Gpd1)
2. Eicosapentaenoyl-CoA + Glycerol 3-phosphate => Coenzyme A + LysoPA(20:5(5Z,8Z,11Z,14Z,17Z)/0:0); enzyme: Glycerol-3-phosphate acyltransferase (Gpam)

Proteins:
Glycerol-3-phosphate dehydrogenase [NAD(+)], cytoplasmic (Gpd1, P13707); Glycerol-3-phosphate dehydrogenase [NAD(+)], cytoplasmic (Gpd1, Q5DTS5); 1-Acyl-sn-glycerol-3-phosphate acyltransferase epsilon (Agpat5, Q9D1E8); 1-acyl-sn-glycerol-3-phosphate acyltransferase epsilon (Agpat5, Q8CGN6); Phosphatidate cytidylyltransferase 2 (Cds2, Q99L43); Phosphatidate cytidylyltransferase 2 (Cds2, Q6NSU1); CDP-diacylglycerol--glycerol-3-phosphate 3-phosphatidyltransferase, mitochondrial (Pgs1, Q8BHF7); CDP-diacylglycerol--glycerol-3-phosphate 3-phosphatidyltransferase, mitochondrial (Pgs1, Q8R4R7); Phosphatidylglycerophosphatase and protein-tyrosine phosphatase 1 (Ptpmt1, Q66GT5); Phosphatidylglycerophosphatase and protein-tyrosine phosphatase 1 (Ptpmt1, Q9D622); Glycerol-3-phosphate acyltransferase; Cardiolipin synthase

Genes in the diagram:
Gpam, Crls1

Metabolites:
CDP-DG(18:1(9Z)/18:0); Coenzyme A; Cytidine monophosphate; Cytidine triphosphate; Dihydroxyacetone phosphate; Eicosapentaenoyl-CoA; Glycerol 3-phosphate; Hydrogen Ion; LysoPA(20:5(5Z,8Z,11Z,14Z,17Z)/0:0); NAD; NADH; PA(20:5(5Z,8Z,11Z,14Z,17Z)/16:1(9Z)); Palmitoleyl-CoA; PG(16:0/16:0); Phosphate; Pyrophosphate; Water

References:
PMID 3027100, PMID 3755721, PMID 3015943, PMID 1721057, PMID 16682971, PMID 16141072